# 2-Oxopent-4-enoate Metabolism (PW494528)

Organism: Escherichia coli str. K-12 substr. DH10B
Category: Metabolic
Propagated by homology from PW001890

## Summary
The pathway starts with trans-cinnamate interacting with a hydrogen ion, an oxygen molecule, and a NADH through a cinnamate dioxygenase resulting in a NAD and a cis-3-(3-Carboxyethenyl)-3,5-cyclohexadiene-1,2-diol which then interact together through a 2,3-dihydroxy-2,3-dihydrophenylpropionate dehydrogenase resulting in the release of a hydrogen ion, an NADH molecule and a 2,3 dihydroxy-trans-cinnamate. The second way by which the 2,3 dihydroxy-trans-cinnamate is acquired is through a 3-hydroxy-trans-cinnamate interacting with a hydrogen ion, a NADH and an oxygen molecule through a 3-(3-hydroxyphenyl)propionate 2-hydroxylase resulting in the release of a NAD molecule, a water molecule and a 2,3-dihydroxy-trans-cinnamate. The compound 2,3 dihydroxy-trans-cinnamate then interacts with an oxygen molecule through a 2,3-dihydroxyphenylpropionate 1,2-dioxygenase resulting in a hydrogen ion and a 2-hydroxy-6-oxonona-2,4,7-triene-1,9-dioate. The latter compound then interacts with a water molecule through a 2-hydroxy-6-oxononatrienedioate hydrolase resulting in a release of a hydrogen ion, a fumarate molecule and (2Z)-2-hydroxypenta-2,4-dienoate. The latter compound reacts spontaneously to isomerize into a 2-oxopent-4-enoate. This compound is then hydrated through a 2-oxopent-4-enoate hydratase resulting in a 4-hydroxy-2-oxopentanoate. This compound then interacts with a 4-hydroxy-2-ketovalerate aldolase resulting in the release of a pyruvate, and an acetaldehyde. The acetaldehyde then interacts with a coenzyme A and a NAD molecule through a acetaldehyde dehydrogenase resulting in a hydrogen ion, a NADH and an acetyl-coa which can be incorporated into the TCA cycle